Porphyrin and chlorophyll metabolism in butyrate-producing bacterium SS3/4 - [Clostridium] sp. CAG:81 (metagenomic species pangenome msp_0898)
Subsystem of Gut microbiome atlas model msp_0898, a genome-scale metabolic model of butyrate-producing bacterium SS3/4 - [Clostridium] sp. CAG:81 (metagenomic species pangenome msp_0898). It holds 33 reactions.
The model file names no subsystems; reactions are grouped by the subsystem or pathway that their identifiers have in BiGG, VMH, KEGG or MetaCyc, so a group may be only a fragment of its pathway.

1. 5-Aminolevulinate hydro-lyase(adding 5-aminolevulinate and (rxn00029), EC 4.2.1.24
   2 5-Aminolevulinate → 2 H2O + H+ + Porphobilinogen  (cytosol)

2. Porphobilinogen ammonia-lyase (polymerizing) (rxn00060), EC 2.5.1.61, 4.3.1.8
   H2O + 4 Porphobilinogen → 4 NH3 + Hydroxymethylbilane  (cytosol)

3. Hydroxymethylbilane hydro-lyase(cyclizing) (rxn02264), EC 4.2.1.75
   Hydroxymethylbilane ⇌ H2O + UroporphyrinogenIII  (cytosol)

4. S-Adenosyl-L-methionine:uroporphyrin-III C-methyltransferase (rxn02287), EC 2.1.1.107
   2 S-Adenosyl-L-methionine + UroporphyrinogenIII ⇌ 2 S-Adenosyl-homocysteine + 2 H+ + Precorrin 2  (cytosol)

5. S-Adenosyl-L-methionine:precorrin-3B C17-methyltransferase (rxn03513), EC 2.1.1.131
   S-Adenosyl-L-methionine + Precorrin 3B ⇌ S-Adenosyl-homocysteine + 2 H+ + Precorrin 4  (cytosol)

6. S-adenosyl-L-methionine:precorrin-4 C11 methyltransferase (rxn03514), EC 2.1.1.133
   S-Adenosyl-L-methionine + Precorrin 4 ⇌ S-Adenosyl-homocysteine + H+ + Precorrin 5  (cytosol)

7. precorrin-3B C17-methyltransferase (rxn04047), EC 2.1.1.131
   S-Adenosyl-L-methionine + Cobalt-precorrin 3 ⇌ S-Adenosyl-homocysteine + H+ + Cobalt-precorrin 4  (cytosol)

8. cobalt-precorrin-4 methyltransferase (rxn04048), EC 2.1.1.133
   S-Adenosyl-L-methionine + Cobalt-precorrin 4 ⇌ S-Adenosyl-homocysteine + Cobalt-precorrin 5  (cytosol)

9. Uroporphyrinogen-III carboxy-lyase (rxn02288), EC 4.1.1.37
   4 H+ + UroporphyrinogenIII ⇌ 4 CO2 + CoproporphyrinogenIII  (cytosol)

10. coproporphyrinogen-III:S-adenosyl-L-methionine (rxn04704), EC 1.3.99.22
   2 S-Adenosyl-L-methionine + CoproporphyrinogenIII ⇌ 2 CO2 + 2 L-Methionine + ProtoporphyrinogenIX + 2 5'-Deoxyadenosine  (cytosol)

11. (S)-4-Amino-5-oxopentanoate 4,5-aminomutase (rxn01629), EC 5.4.3.8
   5-Aminolevulinate ⇌ L-Glutamate1-semialdehyde  (cytosol)

12. L-glutamate-semialdehyde: NADP+ (rxn06591), EC 1.2.1.70
   NADPH + H+ + L-Glutamyl-tRNA-Glu ⇌ NADP + L-Glutamate1-semialdehyde + tRNA-Glu  (cytosol)

13. L-Glutamate:tRNA(Glu) ligase (AMP-forming) (rxn06937), EC 6.1.1.17, 6.1.1.24
   ATP + L-Glutamate + H+ + tRNA-Glu → PPi + AMP + L-Glutamyl-tRNA-Glu  (cytosol)

14. S-Adenosyl-L-methionine:uroporphyrin-III C-methyltransferase (rxn02056), EC 4.99.1.4
   2 H+ + Siroheme → Sirohydrochlorin + Fe2+  (cytosol)

15. S-Adenosyl-L-methionine:uroporphyrin-III C-methyltransferase (rxn02774), EC 1.3.1.76, 2.1.1.107
   NADH + H+ + Sirohydrochlorin → NAD + Precorrin 2  (cytosol)

16. Protoporphyrin ferro-lyase (rxn00224), EC 4.99.1.1
   Protoporphyrin + Fe2+ → Heme + 2 H+  (cytosol)

17. Nicotinate-nucleotide:dimethylbenzimidazole (rxn02897), EC 2.4.2.21
   Nicotinate ribonucleotide + Dimethylbenzimidazole ⇌ H+ + Niacin + alpha-Ribazole 5'-phosphate  (cytosol)

18. alpha-ribazole 5-phosphate phosphatase (rxn03150), EC 3.1.3.73
   H2O + alpha-Ribazole 5'-phosphate → Phosphate + H+ + alpha-Ribazole  (cytosol)

19. Adenosylcobalamin 5'-phosphate synthase (rxn03538), EC 2.7.8.26
   alpha-Ribazole + Adenosylcobinamide-GDP ⇌ GMP + Calomide  (cytosol)

20. cob(I)alamin adenosyltransferase (rxn08194), EC 2.5.1.17
   ATP + Cbl ⇌ Calomide + Triphosphate  (cytosol)

21. ATP:cob(I)yrinic acid-a,c-diamide Cobeta-adenosyltransferase (rxn03535), EC 2.5.1.17
   Triphosphate + Adenosyl cobyrinate diamide → ATP + Cob(I)yrinate diamide  (cytosol)

22. ATP:cobinamide Cobeta-adenosyltransferase (rxn05029), EC 2.5.1.17
   Triphosphate + Adenosyl cobinamide → ATP + Cobinamide  (cytosol)

23. Uroporphyrinogen I carboxy-lyase (rxn03384), EC 4.1.1.37
   4 H+ + UroporphyrinogenI ⇌ 4 CO2 + CoproporphyrinogenI  (cytosol)

24. precorrin-6Y:NADP+ oxidoreductase (rxn03492), EC 1.3.1.54
   NADP + Precorrin 6B ⇌ NADPH + H+ + Precorrin 6A  (cytosol)

25. Adenosyl cobinamide kinase (rxn03536), EC 2.7.1.156
   ADP + H+ + Adenosyl cobinamide phosphate → ATP + Adenosyl cobinamide  (cytosol)

26. Adenosyl cobinamide phosphate guanyltransferase (rxn03537), EC 2.7.7.62
   GTP + H+ + Adenosyl cobinamide phosphate ⇌ PPi + Adenosylcobinamide-GDP  (cytosol)

27. sirohydrochlorin cobalt-lyase (rxn04045), EC 4.99.1.3
   Cobalt-precorrin 2 → 2 H+ + Co2+ + Sirohydrochlorin  (cytosol)

28. cobaltochelatase (rxn10476), EC 6.6.1.2
   H2O + ATP + Co2+ + Hydrogenobyrinate diamide ⇌ ADP + Phosphate + 2 H+ + Cob(II)yrinate diamide  (cytosol)

29. rxn06979, EC 6.3.1.-
   2 H2O + 2 ATP + 2 L-Glutamine + Cobyrinate ⇌ 2 ADP + 2 Phosphate + 2 L-Glutamate + 2 H+ + Cob(II)yrinate diamide  (cytosol)

30. rxn06887, EC 6.3.5.9
   2 H2O + 2 ATP + 2 L-Glutamine + Hydrogenobyrinate ⇌ 2 ADP + 2 Phosphate + 2 L-Glutamate + 2 H+ + Hydrogenobyrinate diamide  (cytosol)

31. precorrin-6A reductase (rxn04050), EC 1.3.1.54
   NADPH + H+ + Cobalt-precorrin 6 ⇌ NADP + Cobalt-precorrin 6B  (cytosol)

32. L-threonine-O-3-phosphate carboxy-lyase (rxn04385), EC 4.1.1.81
   H+ + L-Threonine phosphate → CO2 + (R)-1-Aminopropan-2-yl phosphate  (cytosol)

33. rxn04413, EC 2.7.1.156
   GDP + H+ + Adenosyl cobinamide phosphate → GTP + Adenosyl cobinamide  (cytosol)